One subsystem of Model Exported from COBRA Toolbox (emilpaulitz/PCM), a genome-scale metabolic model of Arabidopsis thaliana: 5 reactions and 3 genes.

1. R11228, EC 1.14.15.17
   H2O, water + Epoxypheophorbide a <=> Red chlorophyll catabolite  (chloroplast)
   Genes: none (spontaneous)

2. primary fluorescent chlorophyll catabolite:ferredoxin oxidoreductase, EC 1.3.7.12
   2 Oxidized ferredoxin + Primary fluorescent chlorophyll catabolite <=> 2 H+, proton + 2 Reduced ferredoxin + Red chlorophyll catabolite  (chloroplast)
   Genes: ACD2

3. pheophorbide-a,ferredoxin:oxygen oxidoreductase (biladiene-forming), EC 1.14.15.17
   O2, oxygen + 2 H+, proton + 2 Reduced ferredoxin + Pheophorbide a => 2 Oxidized ferredoxin + Red chlorophyll catabolite  (chloroplast)
   Genes: ACD1
   Note: Imported from aragem model, gpr from Uniprot

4. chlorophyllide magnesium-lyase (pheophorbide-forming), EC 4.99.1.10
   4 H+, proton + Chlorophyllide a <=> Magnesium_cation + Pheophorbide a  (chloroplast)
   Genes: AT4G11910

5. Transport of primary fluorescent chlorophyll catabolite to rest of the cell
   Primary fluorescent chlorophyll catabolite [chloroplast] => Primary fluorescent chlorophyll catabolite [cytosol]

Subsystem: chlorophyll degradation